Path2Models BMID000000142331: Pantothenate and CoA biosynthesis
Organism: Candidatus Portiera aleyrodidarum BT-QVLC
3 reactions and 4 genes.
The model assigns no subsystems; reactions are grouped by the KEGG pathway of their KEGG reaction, so a group may be only a fragment of its pathway. Arrows are two-way because the pipeline did not curate directions.

1. pyruvate:pyruvate acetaldehydetransferase (decarboxylating) (MNXR392_i), EC 2.2.1.6, 4.1.3.18
   H(+) + 2 pyruvate <=> CO(2) + 2-acetyllactate  (intracellular)
   Genes: C548_275 or C548_276
   KEGG R00006, R00226

2. 2,3-Dihydroxy-3-methylbutanoate:NADP+ oxidoreductase (isomerizing) (MNXR3145_i), EC 1.1.1.86
   H(+) + 2-acetyllactate + NADPH <=> NADP(+) + 2,3-dihydroxy-3-methylbutanoate  (intracellular)
   Genes: C548_277
   KEGG R03051, R04439

3. 2,3-Dihydroxy-3-methylbutanoate hydro-lyase (MNXR1535_i), EC 4.2.1.9
   2,3-dihydroxy-3-methylbutanoate <=> H2O + 3-methyl-2-oxobutanoate  (intracellular)
   Genes: C548_042
   KEGG R01209, R04441